bin57.mdl (vicru93/Community-scale-metabolic-modelling-in-AD): Porphyrin and chlorophyll metabolism
Organism: an organism or community that the file does not name
34 reactions and 35 genes.
The model file names no subsystems; reactions are grouped by the subsystem or pathway that their identifiers have in BiGG, VMH, KEGG or MetaCyc, so a group may be only a fragment of its pathway.

1. Uroporphyrinogen I carboxy-lyase, EC 4.1.1.37
   4 H+ + UroporphyrinogenI -> 4 CO2 + CoproporphyrinogenI  (cytosol)
   Genes: bin57.fa_assembly.RAST.CDS.1308_mRNA and bin57.fa_assembly.RAST.CDS.1308

2. ATP:cob(I)yrinic acid-a,c-diamide Cobeta-adenosyltransferase, EC 2.5.1.17
   ATP + H+ + Cob(I)yrinate diamide -> Triphosphate + Adenosyl cobyrinate diamide  (cytosol)
   Genes: bin57.fa_assembly.RAST.CDS.591_mRNA and bin57.fa_assembly.RAST.CDS.591

3. [c0], EC 2.5.1.17
   2 ATP + Reduced-Flavoproteins + 2 Cbi(II) <-> 3 H+ + 2 Triphosphate + 2 Adenosyl cobinamide + Oxidized-Flavoproteins  (cytosol)
   Genes: bin57.fa_assembly.RAST.CDS.591_mRNA and bin57.fa_assembly.RAST.CDS.591

4. ATP:cob(I)alamin Co-beta-adenosyltransferase, EC 2.5.1.17
   ATP + Cbl <-> Calomide + Triphosphate  (cytosol)
   Genes: bin57.fa_assembly.RAST.CDS.591_mRNA and bin57.fa_assembly.RAST.CDS.591

5. Adenosyl cobinamide kinase, EC 2.7.1.156
   ATP + Adenosyl cobinamide -> ADP + H+ + Adenosyl cobinamide phosphate  (cytosol)

6. Adenosyl cobinamide phosphate guanyltransferase, EC 2.7.7.62
   GTP + Adenosyl cobinamide phosphate -> Adenosylcobinamide-GDP + PPi + H+  (cytosol)

7. Adenosylcobalamin 5'-phosphate synthase, EC 2.7.8.26
   alpha-Ribazole + Adenosylcobinamide-GDP -> H+ + GMP + Calomide  (cytosol)

8. adenosylcobyric acid synthase (glutamine-hydrolysing), EC 6.3.5.10
   4 H2O + 4 ATP + 4 L-Glutamine + Adenosyl cobyrinate diamide -> 4 ADP + 4 Phosphate + 4 L-Glutamate + 4 H+ + Adenosylcobyric acid  (cytosol)
   Genes: bin57.fa_assembly.RAST.CDS.1518 and bin57.fa_assembly.RAST.CDS.1518_mRNA

9. adenosylcobyric acid:(R)-1-aminopropan-2-yl phosphate ligase, EC 6.3.1.10
   ATP + (R)-1-Aminopropan-2-yl phosphate + Adenosylcobyric acid -> ADP + Phosphate + H+ + Adenosyl cobinamide phosphate  (cytosol)
   Genes: bin57.fa_assembly.RAST.CDS.2137_mRNA and bin57.fa_assembly.RAST.CDS.2137

10. adenosylcobyric acid:(R)-1-aminopropan-2-ol ligase (ADP-forming), EC 6.3.1.10
   ATP + 1-Aminopropan-2-ol + Adenosylcobyric acid -> ADP + Phosphate + H+ + Adenosyl cobinamide  (cytosol)
   Genes: bin57.fa_assembly.RAST.CDS.2137_mRNA and bin57.fa_assembly.RAST.CDS.2137

11. (S)-4-Amino-5-oxopentanoate 4,5-aminomutase, EC 5.4.3.8
   5-Aminolevulinate <-> L-Glutamate1-semialdehyde  (cytosol)
   Genes: bin57.fa_assembly.RAST.CDS.2084_mRNA and bin57.fa_assembly.RAST.CDS.2084

12. precorrin-8X methylmutase, EC 5.4.99.60, 5.4.1.2
   2 H+ + Cobalt-precorrin 8 <-> Cobyrinate  (cytosol)
   Genes: bin57.fa_assembly.RAST.CDS.1517_mRNA and bin57.fa_assembly.RAST.CDS.1517

13. cobyrinate:L-glutamine amido-ligase (ADP-forming), EC 6.3.5.11
   2 H2O + 2 ATP + 2 L-Glutamine + Cobyrinate -> 2 ADP + 2 Phosphate + 2 L-Glutamate + 2 H+ + Cob(II)yrinate diamide  (cytosol)
   Genes: bin57.fa_assembly.RAST.CDS.2138 and bin57.fa_assembly.RAST.CDS.2138_mRNA

14. S-Adenosyl-L-methionine:1-precorrin-6Y C5,15-methyltransferase (C-12-decarboxylating), EC 2.1.1.132
   2 S-Adenosyl-L-methionine + Precorrin 6B -> CO2 + 2 S-Adenosyl-homocysteine + 2 H+ + Precorrin 8  (cytosol)
   Genes: bin57.fa_assembly.RAST.CDS.2139 or bin57.fa_assembly.RAST.CDS.2139

15. cobalt-precorrin-4 methyltransferase, EC 2.1.1.133
   S-Adenosyl-L-methionine + Cobalt-precorrin 4 <-> S-Adenosyl-homocysteine + H+ + Cobalt-precorrin 5  (cytosol)
   Genes: bin57.fa_assembly.RAST.CDS.2080 and bin57.fa_assembly.RAST.CDS.2080_mRNA

16. S-adenosyl-L-methionine:cobalt-precorrin-5B (C1)-methyltransferase, EC 2.1.1.195
   S-Adenosyl-L-methionine + Cobalt-precorrin 5B <-> S-Adenosyl-homocysteine + H+ + Cobalt-precorrin 6  (cytosol)
   Genes: bin57.fa_assembly.RAST.CDS.2082 and bin57.fa_assembly.RAST.CDS.2082_mRNA

17. precorrin-3B C17-methyltransferase, EC 2.1.1.131
   S-Adenosyl-L-methionine + Cobalt-precorrin 3 <-> S-Adenosyl-homocysteine + Cobalt-precorrin 4  (cytosol)
   Genes: bin57.fa_assembly.RAST.CDS.2141_mRNA and bin57.fa_assembly.RAST.CDS.2141

18. rxn07588, EC 2.1.1.-, 2.1.1.132
   S-Adenosyl-L-methionine + Cobalt-precorrin 6B <-> S-Adenosyl-homocysteine + H+ + Cobalt-precorrin 7  (cytosol)
   Genes: bin57.fa_assembly.RAST.CDS.2139

19. S-adenosyl-L-methionine:cobalt-factor-II C20-methyltransferase, EC 2.1.1.151
   S-Adenosyl-L-methionine + Cobalt-precorrin 2 <-> S-Adenosyl-homocysteine + H+ + Cobalt-factor III  (cytosol)
   Genes: bin57.fa_assembly.RAST.CDS.2081 and bin57.fa_assembly.RAST.CDS.1615 and bin57.fa_assembly.RAST.CDS.1615_mRNA and bin57.fa_assembly.RAST.CDS.2081_mRNA

20. cobalt-precorrin 5A acylhydrolase, EC 3.7.1.12
   H2O + Cobalt-precorrin 5 <-> Acetaldehyde + Cobalt-precorrin 5B  (cytosol)
   Genes: bin57.fa_assembly.RAST.CDS.2079_mRNA and bin57.fa_assembly.RAST.CDS.2079

21. ATP:cobinamide Cobeta-adenosyltransferase, EC 2.5.1.17
   ATP + H+ + Cobinamide -> Triphosphate + Adenosyl cobinamide  (cytosol)
   Genes: bin57.fa_assembly.RAST.CDS.591_mRNA and bin57.fa_assembly.RAST.CDS.591

22. Nicotinate-nucleotide:dimethylbenzimidazole phospho-D-ribosyltransferase, EC 2.4.2.21
   Nicotinate ribonucleotide + Dimethylbenzimidazole <-> H+ + Niacin + alpha-Ribazole 5'-phosphate  (cytosol)
   Genes: bin57.fa_assembly.RAST.CDS.964_mRNA and bin57.fa_assembly.RAST.CDS.964

23. alpha-ribazole 5-phosphate phosphatase, EC 3.1.3.73
   H2O + alpha-Ribazole 5'-phosphate -> alpha-Ribazole + Phosphate  (cytosol)

24. precorrin-6Y:NADP+ oxidoreductase, EC 1.3.1.54
   NADP + Precorrin 6B <-> NADPH + H+ + Precorrin 6A  (cytosol)
   Genes: bin57.fa_assembly.RAST.CDS.2140 and bin57.fa_assembly.RAST.CDS.2140_mRNA

25. 5-aminolevulinate hydro-lyase (adding 5-aminolevulinate and cyclizing; porphobilinogen-forming), EC 4.2.1.24
   2 5-Aminolevulinate -> 2 H2O + H+ + Porphobilinogen  (cytosol)

26. porphobilinogen:(4-[2-carboxyethyl]-3-[carboxymethyl]pyrrol-2-yl)methyltransferase (hydrolysing), EC 4.3.1.8, 2.5.1.61
   4 Porphobilinogen + H2O -> Hydroxymethylbilane + 4 NH3  (cytosol)

27. Hydroxymethylbilane hydro-lyase(cyclizing), EC 4.2.1.75
   Hydroxymethylbilane -> H2O + UroporphyrinogenIII  (cytosol)

28. Uroporphyrinogen-III carboxy-lyase, EC 4.1.1.37
   4 H+ + UroporphyrinogenIII -> 4 CO2 + CoproporphyrinogenIII  (cytosol)
   Genes: bin57.fa_assembly.RAST.CDS.1308_mRNA and bin57.fa_assembly.RAST.CDS.1308

29. Coproporphyrinogen:oxygen oxidoreductase(decarboxylating), EC 1.3.3.3
   O2 + 2 H+ + CoproporphyrinogenIII -> 2 H2O + 2 CO2 + ProtoporphyrinogenIX  (cytosol)

30. S-Adenosyl-L-methionine:uroporphyrin-III C-methyltransferase, EC 2.1.1.107
   2 S-Adenosyl-L-methionine + UroporphyrinogenIII -> 2 S-Adenosyl-homocysteine + H+ + Precorrin 2  (cytosol)

31. S-Adenosyl-L-methionine:uroporphyrin-III C-methyltransferase, EC 1.3.1.76
   Precorrin 2 + NAD -> NADH + 2 H+ + Sirohydrochlorin  (cytosol)

32. sirohydrochlorin cobalt-lyase, EC 4.99.1.3
   Co2+ + Sirohydrochlorin <-> 2 H+ + Cobalt-precorrin 2  (cytosol)
   Genes: bin57.fa_assembly.RAST.CDS.187_mRNA and bin57.fa_assembly.RAST.CDS.187 and bin57.fa_assembly.RAST.CDS.2083 and bin57.fa_assembly.RAST.CDS.182

33. S-Adenosyl-L-methionine:uroporphyrin-III C-methyltransferase, EC 4.99.1.4
   Sirohydrochlorin + Fe2+ -> 2 H+ + Siroheme  (cytosol)

34. protoheme ferro-lyase (protoporphyrin-forming), EC 4.99.1.1
   Protoporphyrin + Fe2+ -> Heme + 2 H+  (cytosol)

Genes: bin57.fa_assembly.RAST.CDS.1308_mRNA, bin57.fa_assembly.RAST.CDS.1308, bin57.fa_assembly.RAST.CDS.2080, bin57.fa_assembly.RAST.CDS.2080_mRNA, bin57.fa_assembly.RAST.CDS.2137_mRNA, bin57.fa_assembly.RAST.CDS.2137, bin57.fa_assembly.RAST.CDS.591_mRNA, bin57.fa_assembly.RAST.CDS.591, bin57.fa_assembly.RAST.CDS.2084_mRNA, bin57.fa_assembly.RAST.CDS.2084, bin57.fa_assembly.RAST.CDS.1518, bin57.fa_assembly.RAST.CDS.1518_mRNA, bin57.fa_assembly.RAST.CDS.1517_mRNA, bin57.fa_assembly.RAST.CDS.1517, bin57.fa_assembly.RAST.CDS.2079_mRNA, bin57.fa_assembly.RAST.CDS.2079, bin57.fa_assembly.RAST.CDS.2139, bin57.fa_assembly.RAST.CDS.187_mRNA, bin57.fa_assembly.RAST.CDS.187, bin57.fa_assembly.RAST.CDS.2083, bin57.fa_assembly.RAST.CDS.182, bin57.fa_assembly.RAST.CDS.2082, bin57.fa_assembly.RAST.CDS.2082_mRNA, bin57.fa_assembly.RAST.CDS.2138, bin57.fa_assembly.RAST.CDS.2138_mRNA, bin57.fa_assembly.RAST.CDS.964_mRNA, bin57.fa_assembly.RAST.CDS.964, bin57.fa_assembly.RAST.CDS.2141_mRNA, bin57.fa_assembly.RAST.CDS.2141, bin57.fa_assembly.RAST.CDS.2140, bin57.fa_assembly.RAST.CDS.2140_mRNA, bin57.fa_assembly.RAST.CDS.2081, bin57.fa_assembly.RAST.CDS.1615, bin57.fa_assembly.RAST.CDS.1615_mRNA, bin57.fa_assembly.RAST.CDS.2081_mRNA